One subsystem of model_alt (HerbertYao/algal-pcFBA), a genome-scale metabolic model of Chlamydomonas reinhardtii: 15 reactions and 10 genes.

1. 2-Dehydropantoate transport, nucleus
   2-Dehydropantoate [cytosol] <-> 2-Dehydropantoate [nucleus]

2. S-Adenosylhomocysteine transport, nucleus
   S-Adenosyl-L-homocysteine [cytosol] <-> S-Adenosyl-L-homocysteine [nucleus]

3. S-Adenosyl-L-methionine transport, nucleus
   S-Adenosyl-L-methionine [cytosol] <-> S-Adenosyl-L-methionine [nucleus]

4. AMP transport, nucleus
   AMP [cytosol] <-> AMP [nucleus]

5. adenosine 5'-phosphosulfate transport, nucleus
   Adenosine 5'-phosphosulfate [cytosol] <-> Adenosine 5'-phosphosulfate [nucleus]

6. GMP transport, nucleus
   GMP [cytosol] <-> GMP [nucleus] + H+ [nucleus]

7. hydrogen peroxide transport via diffusion, nucleus
   Hydrogen peroxide [cytosol] <-> Hydrogen peroxide [nucleus]

8. water transport via diffusion, nucleus
   H2O [cytosol] <-> H2O [nucleus]

9. Ammonium transporter, nucleus
   Ammonium [cytosol] + 4.2735 enzyme_NH4tn [cytosol] <-> Ammonium [nucleus] + 4.2735 enzyme_NH4tn_rev [cytosol]
   Genes: Cre13.g569850.t1.2 [Cre13.g569850] or Cre02.g111050.t1.1 [Cre02.g111050] or Cre03.g159254.t1.2 [Cre03.g159254] or Cre07.g355650.t1.1 [Cre07.g355650] or Cre09.g400750.t1.2 [Cre09.g400750] or Cre14.g629920.t1.1 [Cre14.g629920] or Cre06.g293051.t1.1 [Cre06.g293051] or Cre12.g531000.t1.2 [Cre12.g531000]

10. O2 transport (diffusion), nucleus
   O2 [cytosol] <-> O2 [nucleus]

11. phosphate transport, nuclear
   Phosphate [cytosol] + 4.2735 enzyme_PItn [cytosol] <-> Phosphate [nucleus] + 4.2735 enzyme_PItn_rev [cytosol]
   Genes: Cre03.g172300.t1.2 [Cre03.g172300]

12. sulfate transport, nucleus
   Sulfate [cytosol] <-> Sulfate [nucleus]

13. udp intracellular transport, nucleus
   UDP [cytosol] <-> UDP [nucleus]

14. NAD transport, nucleus
   Nicotinamide adenine dinucleotide [nucleus] -> Nicotinamide adenine dinucleotide [cytosol]

15. UDP-glucose ABC transporter, nuclear
   ATP [cytosol] + H2O [cytosol] + UDP-glucose [cytosol] + 4.2735 enzyme_UDPGtni [cytosol] -> ADP [cytosol] + H+ [cytosol] + Phosphate [cytosol] + UDP-glucose [nucleus] + 4.2735 enzyme_UDPGtni_rev [cytosol]
   Genes: Cre16.g673000.t1.2 [Cre16.g673000]

Genes: Cre13.g569850.t1.2, Cre02.g111050.t1.1, Cre03.g159254.t1.2, Cre07.g355650.t1.1, Cre09.g400750.t1.2, Cre14.g629920.t1.1, Cre06.g293051.t1.1, Cre12.g531000.t1.2, Cre03.g172300.t1.2, Cre16.g673000.t1.2

Subsystem: Transport, nucleus